One subsystem of Path2Models BMID000000142120, a genome-scale metabolic model of Mycoplasma pneumoniae M129-B7: 27 reactions and 12 genes.
The model assigns no subsystems; reactions are grouped by the KEGG pathway of their KEGG reaction, so a group may be only a fragment of its pathway. Arrows are two-way because the pipeline did not curate directions.

1. ATP:UMP phosphotransferase, EC 2.7.4.14, 2.7.4.22, 2.7.4.25, 2.7.4.4
   UDP + ADP ⇌ ATP + UMP(2-)  (intracellular)
   Genes: MetaCyc_GJ6Z_517_MONOMER or MetaCyc_GJ6Z_678_MONOMER

2. UMP:diphosphate phospho-alpha-D-ribosyltransferase, EC 2.4.2.9
   uracil + 5-phosphoribosyl diphosphate ⇌ diphosphate(3-) + UMP(2-)  (intracellular)
   Genes: MetaCyc_GJ6Z_35_MONOMER

3. dUTP nucleotidohydrolase, EC 3.6.1.19, 3.6.1.23
   H2O + dUTP(3-) ⇌ H(+) + diphosphate(3-) + dUMP  (intracellular)

4. ATP:deoxyuridine 5'-phosphotransferase, EC 2.7.1.21, 2.7.1.76
   H(+) + dUMP + ADP ⇌ ATP + 2'-deoxyuridine  (intracellular)
   Genes: MetaCyc_GJ6Z_46_MONOMER

5. deoxyuridine:orthophosphate 2-deoxy-D-ribosyltransferase, EC 2.4.2.1, 2.4.2.2, 2.4.2.23, 2.4.2.4
   2'-deoxyuridine + phosphate ⇌ uracil + 2-deoxy-alpha-D-ribose 1-phosphate(2-)  (intracellular)
   Genes: MetaCyc_GJ6Z_66_MONOMER

6. thymidine:phosphate deoxy-alpha-D-ribosyltransferase, EC 2.4.2.2, 2.4.2.4
   thymidine + phosphate ⇌ thymine + 2-deoxy-alpha-D-ribose 1-phosphate(2-)  (intracellular)
   Genes: MetaCyc_GJ6Z_66_MONOMER

7. Cytosine aminohydrolase, EC 3.5.4.1
   H(+) + H2O + cytosine ⇌ NH4(+) + uracil  (intracellular)

8. Cytidine aminohydrolase, EC 3.5.4.5
   H(+) + H2O + cytidine ⇌ NH4(+) + uridine  (intracellular)
   Genes: MetaCyc_GJ6Z_67_MONOMER

9. dCTP aminohydrolase, EC 3.5.4.13, 3.5.4.14
   H(+) + H2O + dCTP(3-) ⇌ NH4(+) + dUTP(3-)  (intracellular)

10. ATP:dUDP phosphotransferase, EC 2.7.4.6
   H(+) + ATP + dUDP ⇌ dUTP(3-) + ADP  (intracellular)

11. Deoxycytidine aminohydrolase, EC 3.5.4.14, 3.5.4.5
   H(+) + H2O + 2'-deoxycytidine ⇌ NH4(+) + 2'-deoxyuridine  (intracellular)

12. GTP:uridine 5'-phosphotransferase, EC 2.7.1.48
   H(+) + uridine + GTP ⇌ H(+) + GDP(2-) + UMP(2-)  (intracellular)
   Genes: MetaCyc_GJ6Z_607_MONOMER

13. GTP:cytidine 5'-phosphotransferase, EC 2.7.1.-, 2.7.1.48
   H(+) + cytidine + GTP ⇌ H(+) + GDP(2-) + CMP  (intracellular)

14. ATP:uridine 5'-phosphotransferase, EC 2.7.1.48
   H(+) + ADP + UMP(2-) ⇌ uridine + ATP  (intracellular)
   Genes: MetaCyc_GJ6Z_607_MONOMER

15. Uridine:phosphate alpha-D-ribosyltransferase, EC 2.4.2.2, 2.4.2.3
   uridine + phosphate ⇌ uracil + alpha-D-ribose 1-phosphate(2-)  (intracellular)

16. 5,10-Methylenetetrahydrofolate:dUMP C-methyltransferase, EC 2.1.1.45
   (6R)-5,10-methylenetetrahydrofolate + dUMP ⇌ dTMP + dihydrofolate(2-)  (intracellular)
   Genes: MetaCyc_GJ6Z_337_MONOMER

17. ATP:thymidine 5'-phosphotransferase, EC 2.7.1.21
   H(+) + dTMP + ADP ⇌ ATP + thymidine  (intracellular)
   Genes: MetaCyc_GJ6Z_46_MONOMER

18. ATP:dTMP phosphotransferase, EC 2.7.4.12, 2.7.4.9
   dTDP + ADP ⇌ dTMP + ATP  (intracellular)
   Genes: MetaCyc_GJ6Z_6_MONOMER

19. ATP:dTDP phosphotransferase, EC 2.7.4.6
   H(+) + dTDP + ATP ⇌ dTTP(3-) + ADP  (intracellular)

20. ATP:cytidine 5'-phosphotransferase, EC 2.7.1.-, 2.7.1.48, 2.7.1.76
   H(+) + CMP + ADP ⇌ ATP + cytidine  (intracellular)

21. ATP:CMP phosphotransferase, EC 2.7.4.14, 2.7.4.25, 2.7.4.3
   CDP + ADP ⇌ ATP + CMP  (intracellular)
   Genes: MetaCyc_GJ6Z_517_MONOMER

22. ATP:CDP phosphotransferase, EC 2.7.4.3, 2.7.4.6
   H(+) + CDP + ATP ⇌ CTP(3-) + ADP  (intracellular)

23. ATP:dCDP phosphotransferase, EC 2.7.4.6
   H(+) + ATP + dCDP ⇌ dCTP(3-) + ADP  (intracellular)

24. ATP:dCMP phosphotransferase, EC 2.7.4.14, 2.7.4.25, 2.7.4.-
   dCDP + ADP ⇌ dCMP(2-) + ATP  (intracellular)
   Genes: MetaCyc_GJ6Z_517_MONOMER

25. NADPH:oxidized-thioredoxin oxidoreductase, EC 1.6.4.5, 1.8.1.9
   H(+) + thioredoxin disulfide + NADPH ⇌ thioredoxin + NADP(+)  (intracellular)
   Genes: MetaCyc_GJ6Z_247_MONOMER

26. 2'-Deoxyuridine 5'-diphosphate:oxidized-thioredoxin 2'-oxidoreductase, EC 1.17.4.1
   thioredoxin + UDP ⇌ thioredoxin disulfide + H2O + dUDP  (intracellular)
   Genes: MetaCyc_GJ6Z_339_MONOMER or MetaCyc_GJ6Z_341_MONOMER

27. 2'-Deoxycytidine diphosphate:oxidized-thioredoxin 2'-oxidoreductase, EC 1.17.4.1
   thioredoxin + CDP ⇌ thioredoxin disulfide + H2O + dCDP  (intracellular)

Genes: MetaCyc_GJ6Z_517_MONOMER, MetaCyc_GJ6Z_678_MONOMER, MetaCyc_GJ6Z_67_MONOMER, MetaCyc_GJ6Z_46_MONOMER, MetaCyc_GJ6Z_35_MONOMER, MetaCyc_GJ6Z_607_MONOMER, MetaCyc_GJ6Z_6_MONOMER, MetaCyc_GJ6Z_337_MONOMER, MetaCyc_GJ6Z_66_MONOMER, MetaCyc_GJ6Z_247_MONOMER, MetaCyc_GJ6Z_339_MONOMER, MetaCyc_GJ6Z_341_MONOMER

Subsystem: Pyrimidine metabolism